One subsystem of Nostoc-punctiforme (paromita98/RECONSTRUCTION-OF-GENOME-SCALE-METABOLIC-MODEL), a genome-scale metabolic model of Nostoc punctiforme: 3 reactions.

- 2 Acetyl-CoA ⇌ CoA + Acetoacetyl-CoA in the cytosol. Acetyl-CoA:acetyl-CoA C-acetyltransferase (EC 2.3.1.16, 2.3.1.9), no gene assigned.
- Acetyl-CoA + Butyryl-CoA ⇌ CoA + 3-Oxohexanoyl-CoA in the cytosol. butanoyl-CoA:acetyl-CoA C-butanoyltransferase (EC 2.3.1.16), no gene assigned.
- H+ + CO2 + Acetyl-CoA + 2 Reducedferredoxin ⇌ Pyruvate + CoA + 2 Oxidizedferredoxin in the cytosol. pyruvate ferredoxin oxidoreductase (EC 1.2.7.1), no gene assigned.

Subsystem: isopropanol biosynthesis (engineered)